One subsystem of SRR9275225.asm1 (Gibbons-Lab/2021_microbiome_course_data), a genome-scale metabolic model of an organism or community that the file does not name: 8 reactions and 3 genes.
The model file names no subsystems; reactions are grouped by the subsystem or pathway that their identifiers have in BiGG, VMH, KEGG or MetaCyc, so a group may be only a fragment of its pathway.

reaction | equation | compartment | EC | gene rule | PMID
HMEDS | 2-C-methyl-D-erythritol 2,4-cyclodiphosphate + 2 Reduced ferredoxin => 2 Oxidized ferredoxin + H2O + Hmbpp c | cytosol | - | k141_32_99 | -
HMEDR | 2 H+ + Hmbpp c + NADH => H2O + Isopentenyl diphosphate + NAD+ | cytosol | - | k141_72_121 | -
DCPDPS | Farnesyl diphosphate + 7 Isopentenyl diphosphate => (E,E,E,E,E,E,E,Z,Z) Decaprenyl diphosphate + 7 Diphosphate | cytosol | - | - | -
UDPDPS2 | (E,E,E,E,E,E,E,Z,Z) Decaprenyl diphosphate + Isopentenyl diphosphate + H+ => Diphosphate + Undecaprenyl diphosphate | cytosol | - | k141_32_102 | -
Decaprenyl synthase | Farnesyl diphosphate + 7 Isopentenyl diphosphate => All trans Decaprenyl diphosphate + 7 Diphosphate | cytosol | 2.5.1.91 | k141_32_102 | -
Undecaprenyl-diphosphate synthase | All trans Decaprenyl diphosphate + Isopentenyl diphosphate + H+ => Diphosphate + Undecaprenyl diphosphate | cytosol | - | k141_32_102 | -
IPDPUDCT | Geranylgeranyl diphosphate + 7 Isopentenyl diphosphate + H+ => 7 Diphosphate + Undecaprenyl diphosphate | cytosol | - | k141_32_102 | -
2C-methyl-D-erythritol 2,4 cyclodiphosphate dehydratase | 2-C-methyl-D-erythritol 2,4-cyclodiphosphate + H+ => 1-hydroxy-2-methyl-2-(E)-butenyl 4-diphosphate + H2O | cytosol | - | k141_32_99 | -

Genes: k141_32_102, k141_72_121, k141_32_99

Subsystem: Polyprenyl Metabolism